Model Exported from COBRA Toolbox (emilpaulitz/PCM): 5'-Deoxyadenosine salvage
Organism: Arabidopsis thaliana
3 reactions and 1 gene.

1. 5'-Deoxyadenosine phosphorylase
   Orthophosphate + 2 H+, proton + 5'-Deoxyadenosine -> Adenine + 5-Deoxyribose-1-phosphate  (chloroplast)
   Genes: AT5G53850

2. D-5-Deoxyribose 1-phosphate isomerase
   5-Deoxyribose-1-phosphate -> 5-Deoxy-D-ribulose 1-phosphate  (chloroplast)
   Genes: AT5G53850

3. 5-deoxy-D-ribulose 1-phosphate acetaldehyde-lyase (glycerone-phosphate-forming), EC 4.1.2.62
   5-Deoxy-D-ribulose 1-phosphate <-> 2 H+, proton + Dihydroxyacetone phosphate + Acetaldehyde  (chloroplast)
   Genes: AT5G53850
   Rhea 61300, 61301; KEGG R12612; MetaNetX MNXR171636